AGORA2 Stenotrophomonas maltophilia AU12 09: Galactose metabolism
Organism: Stenotrophomonas maltophilia AU12 09
7 reactions and 7 genes.

reaction | equation | compartment | EC | gene rule | PMID
DDPGALA: 2-dehydro-3-deoxy-6-phosphogalactonate aldolase | 2-Dehydro-3-deoxy-D-galactonate 6-phosphate <-> Glyceraldehyde 3-phosphate + Pyruvate | cytosol | 4.1.2.21 | WP_005415016.1 or C405_RS20320 | -
LACZ: b-galactosidase | H2O + Lactose -> D-Galactose + D-glucose | cytosol | 3.2.1.23 | - | -
GALK: Galactokinase | ATP + D-Galactose -> ADP + D-galactopyranose 1-phosphate + H+ | cytosol | 2.7.1.6 | - | -
UGLT: UDPglucose-Hexose-1-Phosphate Uridylyltransferase | D-galactopyranose 1-phosphate + UDPglucose <-> D-Glucose 1-phosphate + UDP-D-galactose(2-) | cytosol | 2.7.7.12 | - | -
GALU: UTP-Glucose-1-Phosphate Uridylyltransferase | D-Glucose 1-phosphate + H+ + UTP <-> Diphosphate + UDPglucose | cytosol | 2.7.7.9 | WP_032954121.1 or C405_RS13755 | -
UDPG4E: UDPglucose 4-Epimerase | UDPglucose <-> UDP-D-galactose(2-) | cytosol | 5.1.3.2 | C405_RS04575 | -
LHAH: 1,4-Lactone hydroxyacylhydrolase | 1,4-Lactone + H2O <-> 4-Hydroxyacid + H+ | cytosol | - | WP_005415402.1 or WP_005420755.1 | -